Cardiolipin Biosynthesis CL(8:0/13:0/16:0/i-16:0) (SMP0305502)

Organism: Mus musculus
Category: Metabolite Pathway / Metabolic

Summary
Cardiolipin (CL) is an important component of the inner mitochondrial membrane where it constitutes about 20% of the total lipid composition. It is essential for the optimal function of numerous enzymes that are involved in mitochondrial energy metabolism (Wikipedia). Cardiolipin biosynthesis occurs mainly in the mitochondria, but there also exists an alternative synthesis route for CDP-diacylglycerol that takes place in the endoplasmic reticulum. This second route may supplement this pathway. All membrane-localized enzymes are coloured dark green in the image. First, dihydroxyacetone phosphate (or glycerone phosphate) from glycolysis is used by the cytosolic enzyme glycerol-3-phosphate dehydrogenase [NAD(+)] to synthesize sn-glycerol 3-phosphate. Second, the mitochondrial outer membrane enzyme glycerol-3-phosphate acyltransferase esterifies an acyl-group to the sn-1 position of sn-glycerol 3-phosphate to form 1-acyl-sn-glycerol 3-phosphate (lysophosphatidic acid or LPA). Third, the enzyme 1-acyl-sn-glycerol-3-phosphate acyltransferase converts LPA into phosphatidic acid (PA or 1,2-diacyl-sn-glycerol 3-phosphate) by esterifying an acyl-group to the sn-2 position of the glycerol backbone. PA is then transferred to the inner mitochondrial membrane to continue cardiolipin synthesis. Fourth, magnesium-dependent phosphatidate cytidylyltransferase catalyzes the conversion of PA into CDP-diacylglycerol. Fifth, CDP-diacylglycerol--glycerol-3-phosphate 3-phosphatidyltransferase synthesizes phosphatidylglycerophosphate (PGP). Sixth, phosphatidylglycerophosphatase and protein-tyrosine phosphatase dephosphorylates PGP to form phosphatidylglycerol (PG). Last, cardiolipin synthase catalyzes the synthesis of cardiolipin by transferring a phosphatidyl group from a second CDP-diacylglycerol to PG. It requires a divalent metal cation cofactor.

Proteins
Glycerol-3-phosphate dehydrogenase [NAD(+)], cytoplasmic (Gpd1, P13707); Glycerol-3-phosphate dehydrogenase [NAD(+)], cytoplasmic (Gpd1, Q5DTS5); 1-Acyl-sn-glycerol-3-phosphate acyltransferase epsilon (Agpat5, Q9D1E8); 1-acyl-sn-glycerol-3-phosphate acyltransferase epsilon (Agpat5, Q8CGN6); Phosphatidate cytidylyltransferase 2 (Cds2, Q99L43); Phosphatidate cytidylyltransferase 2 (Cds2, Q6NSU1); CDP-diacylglycerol--glycerol-3-phosphate 3-phosphatidyltransferase, mitochondrial (Pgs1, Q8BHF7); CDP-diacylglycerol--glycerol-3-phosphate 3-phosphatidyltransferase, mitochondrial (Pgs1, Q8R4R7); Phosphatidylglycerophosphatase and protein-tyrosine phosphatase 1 (Ptpmt1, Q66GT5); Phosphatidylglycerophosphatase and protein-tyrosine phosphatase 1 (Ptpmt1, Q9D622); Glycerol-3-phosphate acyltransferase; Cardiolipin synthase

Genes in the diagram
Gpam, Crls1

Metabolites
Coenzyme A; Cytidine monophosphate; Cytidine triphosphate; Dihydroxyacetone phosphate; Glycerol 3-phosphate; Hydrogen Ion; LysoPA(8:0/0:0); NAD; NADH; Octanoyl-CoA; PA(8:0/13:0); PG(16:0/16:0); Phosphate; Pyrophosphate; Tridecanoyl-CoA; Water

Reactions among these elements
1. Dihydroxyacetone phosphate + NADH => Glycerol 3-phosphate + NAD; enzyme: Glycerol-3-phosphate dehydrogenase [NAD(+)], cytoplasmic (Gpd1)
2. Octanoyl-CoA + Glycerol 3-phosphate => Coenzyme A + LysoPA(8:0/0:0); enzyme: Glycerol-3-phosphate acyltransferase (Gpam)
3. LysoPA(8:0/0:0) + Tridecanoyl-CoA => Coenzyme A + PA(8:0/13:0); enzyme: 1-Acyl-sn-glycerol-3-phosphate acyltransferase epsilon

References
PMID 3027100, PMID 3755721, PMID 3015943, PMID 1721057, PMID 16682971, PMID 16141072